Metabolic pathways - Bifidobacterium adolescentis 22L (part 3 of 4)
KEGG pathway badl01100
Organism: Bifidobacterium adolescentis 22L (Prokaryotes > Bacteria > Actinomycetota > Bifidobacterium)
Projected from a reference pathway through KEGG orthologs, so not all of it need apply to this organism.

## Galactofuranan biosynthesis, decaprenyl phosphate + UDP-GlcNAc (+ dTDP-Rha/UDP-Galf) => GL-5 (module M00888, partly present)
1. Decaprenol phosphate + UDP-N-acetyl-D-glucosamine <=> GlcNAc-pyrophosphoryldecaprenol. UDP-N-acetyl-D-glucosamine + Decaprenol phosphate <=> UMP + GlcNAc-pyrophosphoryldecaprenol (R12075, EC 2.7.8.35). Catalysed by UDP-GlcNAc:undecaprenyl-phosphate/decaprenyl-phosphate GlcNAc-1-phosphate transferase: BADO_0464.
2. GlcNAc-pyrophosphoryldecaprenol + dTDP-L-rhamnose <=> Rhamnosyl-N-acetyl-glucosaminyl-decaprenyl diphosphate. Reaction R12077. No gene is listed for this step.
3. Rhamnosyl-N-acetyl-glucosaminyl-decaprenyl diphosphate + UDP-alpha-D-galactofuranose <=> Glycolipid 3. UDP-alpha-D-galactofuranose + Rhamnosyl-N-acetyl-glucosaminyl-decaprenyl diphosphate <=> UDP + Glycolipid 3 (R12078, EC 2.4.1.287). Catalysed by rhamnopyranosyl-N-acetylglucosaminyl-diphospho-decaprenol beta-1,3/1,4-galactofuranosyltransferase: BADO_1015.
4. Glycolipid 3 <=> Glycolipid 4. UDP-alpha-D-galactofuranose + Glycolipid 3 <=> UDP + Glycolipid 4 (R12079, EC 2.4.1.287). Catalysed by rhamnopyranosyl-N-acetylglucosaminyl-diphospho-decaprenol beta-1,3/1,4-galactofuranosyltransferase: BADO_1015.
5. Glycolipid 4 <=> Glycolipid 5. Reaction R12080. No gene is listed for this step.

## Further reactions
- Propanoyl-CoA <=> (S)-Methylmalonyl-CoA. ATP + Propanoyl-CoA + HCO3- <=> ADP + Orthophosphate + (S)-Methylmalonyl-CoA (R01859, EC 6.4.1.3). Catalysed by propionyl-CoA carboxylase beta subunit: BADO_0263; acetyl-CoA/propionyl-CoA/long-chain acyl-CoA carboxylase, biotin carboxylase, biotin carboxyl carrier protein: BADO_0262.
- Acetaldehyde <=> Acetyl-CoA. Acetaldehyde + CoA + NAD+ <=> Acetyl-CoA + NADH + H+ (R00228, EC 1.2.1.10). Catalysed by acetaldehyde dehydrogenase / alcohol dehydrogenase: BADO_0326.
- Phosphoenolpyruvate <=> Oxaloacetate. Orthophosphate + Oxaloacetate <=> H2O + Phosphoenolpyruvate + CO2 (R00345, EC 4.1.1.31). Catalysed by phosphoenolpyruvate carboxylase: BADO_0014.
- 2-Oxoglutarate <=> L-Glutamate. L-Glutamate + NADP+ + H2O <=> 2-Oxoglutarate + Ammonia + NADPH + H+ (R00248, EC 1.4.1.13, 1.4.1.4). Catalysed by glutamate dehydrogenase (NADP+): BADO_0008; glutamate synthase (NADPH) large chain: BADO_0796; glutamate synthase (NADPH) small chain: BADO_0797.
- 5'-Methylthioadenosine <=> 5-Methylthio-D-ribose. 5'-Methylthioadenosine + H2O <=> Adenine + 5-Methylthio-D-ribose (R01401, EC 3.2.2.9). Catalysed by adenosylhomocysteine nucleosidase: BADO_0283.
- 5'-Methylthioadenosine <=> S-Methyl-5-thio-D-ribose 1-phosphate. 5'-Methylthioadenosine + Orthophosphate <=> Adenine + S-Methyl-5-thio-D-ribose 1-phosphate (R01402, EC 2.4.2.28). Catalysed by purine-nucleoside/S-methyl-5'-thioadenosine phosphorylase / adenosine deaminase: BADO_0276.
- D-Glycerate <=> 2-Phospho-D-glycerate. D-Glycerate + ATP <=> 2-Phospho-D-glycerate + ADP (R08572, EC 2.7.1.165). Catalysed by glycerate 2-kinase: BADO_1342.
- L-Glutamate <=> L-Glutamyl-tRNA(Glu). tRNA(Glu) + L-Glutamate + ATP <=> L-Glutamyl-tRNA(Glu) + Diphosphate + AMP (R05578, EC 6.1.1.17). Catalysed by glutamyl-tRNA synthetase: BADO_0184.
- 2-Phosphoglycolate <=> Glycolate. 2-Phosphoglycolate + H2O <=> Glycolate + Orthophosphate (R01334, EC 3.1.3.18). Catalysed by phosphoglycolate phosphatase: BADO_0871.
- Glycine <=> Ammonia. Glycine + Tetrahydrofolate + NAD+ <=> 5,10-Methylenetetrahydrofolate + Ammonia + CO2 + NADH + H+ (R01221, EC 1.4.1.27). Catalysed by dihydrolipoyl dehydrogenase: BADO_1001; glycine cleavage system H protein: BADO_1383.
- Guanosine <=> alpha-D-Ribose 1-phosphate. Guanosine + Orthophosphate <=> Guanine + alpha-D-Ribose 1-phosphate (R02147, EC 2.4.2.1). Catalysed by purine-nucleoside/S-methyl-5'-thioadenosine phosphorylase / adenosine deaminase: BADO_0276.
- 2,5-Diamino-6-(5-phospho-D-ribosylamino)pyrimidin-4(3H)-one <=> 5-Amino-6-(5'-phosphoribosylamino)uracil. 2,5-Diamino-6-(5-phospho-D-ribosylamino)pyrimidin-4(3H)-one + H2O <=> 5-Amino-6-(5'-phosphoribosylamino)uracil + Ammonia (R03459, EC 3.5.4.26). Catalysed by diaminohydroxyphosphoribosylaminopyrimidine deaminase / 5-amino-6-(5-phosphoribosylamino)uracil reductase: BADO_0423.
- 5-Amino-6-(5'-phosphoribosylamino)uracil <=> 5-Amino-6-(5'-phospho-D-ribitylamino)uracil. 5-Amino-6-(5'-phospho-D-ribitylamino)uracil + NADP+ <=> 5-Amino-6-(5'-phosphoribosylamino)uracil + NADPH + H+ (R03458, EC 1.1.1.193). Catalysed by diaminohydroxyphosphoribosylaminopyrimidine deaminase / 5-amino-6-(5-phosphoribosylamino)uracil reductase: BADO_0423.
- Riboflavin <=> FMN. ATP + Riboflavin <=> ADP + FMN (R00549, EC 2.7.1.26). Catalysed by riboflavin kinase / FMN adenylyltransferase: BADO_0364.
- FMN <=> FAD. ATP + FMN <=> Diphosphate + FAD (R00161, EC 2.7.7.2). Catalysed by riboflavin kinase / FMN adenylyltransferase: BADO_0364.
- Sulfur-carrier protein <=> Adenylyl-[sulfur-carrier protein]. Sulfur-carrier protein + ATP <=> Adenylyl-[sulfur-carrier protein] + Diphosphate (R07459, EC 2.7.7.73). Catalysed by sulfur carrier protein ThiS adenylyltransferase: BADO_0099.
- 1-Deoxy-D-xylulose 5-phosphate + Iminoglycine + Thiocarboxy-[sulfur-carrier protein] <=> 2-[(2R,5Z)-2-Carboxy-4-methylthiazol-5(2H)-ylidene]ethyl phosphate. 1-Deoxy-D-xylulose 5-phosphate + Iminoglycine + Thiocarboxy-[sulfur-carrier protein] <=> 2-[(2R,5Z)-2-Carboxy-4-methylthiazol-5(2H)-ylidene]ethyl phosphate + Sulfur-carrier protein + 2 H2O (R10247, EC 2.8.1.10). Catalysed by thiazole synthase: BADO_0098.
- 4-Amino-5-hydroxymethyl-2-methylpyrimidine diphosphate + 2-(2-Carboxy-4-methylthiazol-5-yl)ethyl phosphate <=> Thiamin monophosphate. 4-Amino-5-hydroxymethyl-2-methylpyrimidine diphosphate + 2-(2-Carboxy-4-methylthiazol-5-yl)ethyl phosphate <=> Thiamin monophosphate + Diphosphate + CO2 (R10712, EC 2.5.1.3). Catalysed by thiamine-phosphate pyrophosphorylase: BADO_1278.
- 1,4-Dihydroxy-2-naphthoate + all-trans-Polyprenyl diphosphate <=> Demethylmenaquinol. all-trans-Polyprenyl diphosphate + 1,4-Dihydroxy-2-naphthoate <=> Demethylmenaquinol + Diphosphate + CO2 (R10757, EC 2.5.1.74). Catalysed by 1,4-dihydroxy-2-naphthoate polyprenyltransferase: BADO_0383.
- UDP-glucose <=> UDP-glucuronate. UDP-glucose + H2O + 2 NAD+ <=> UDP-glucuronate + 2 NADH + 2 H+ (R00286, EC 1.1.1.22). Catalysed by UDPglucose 6-dehydrogenase: BADO_1524.
- Xylitol <=> D-Xylulose. Xylitol + NAD+ <=> D-Xylulose + NADH + H+ (R01896, EC 1.1.1.9). Catalysed by D-xylulose reductase: BADO_0324.
- D-Xylulose <=> D-Xylulose 5-phosphate. ATP + D-Xylulose <=> ADP + D-Xylulose 5-phosphate (R01639, EC 2.7.1.17). Catalysed by xylulokinase: BADO_0437.
- Nicotinate D-ribonucleotide <=> Deamino-NAD+. ATP + Nicotinate D-ribonucleotide <=> Diphosphate + Deamino-NAD+ (R03005, EC 2.7.7.18). Catalysed by nicotinate-nucleotide adenylyltransferase: BADO_0947.
- Deamino-NAD+ <=> NAD+. ATP + Deamino-NAD+ + L-Glutamine + H2O <=> AMP + Diphosphate + NAD+ + L-Glutamate (R00257, EC 6.3.5.1). Catalysed by NAD+ synthase (glutamine-hydrolysing): BADO_1046.
- (Z)-But-2-ene-1,2,3-tricarboxylate <=> (2S,3R)-3-Hydroxybutane-1,2,3-tricarboxylate. (2S,3R)-3-Hydroxybutane-1,2,3-tricarboxylate <=> (Z)-But-2-ene-1,2,3-tricarboxylate + H2O (R04425, EC 4.2.1.99). Catalysed by aconitate hydratase A / 2-methylisocitrate dehydratase: BADO_1102.
- L-Leucine <=> 4-Methyl-2-oxopentanoate. L-Leucine + 2-Oxoglutarate <=> 4-Methyl-2-oxopentanoate + L-Glutamate (R01090, EC 2.6.1.42). Catalysed by branched-chain amino acid aminotransferase: BADO_0791.
- Oxaloacetate <=> L-Aspartate. L-Aspartate + 2-Oxoglutarate <=> Oxaloacetate + L-Glutamate (R00355, EC 2.6.1.1). Catalysed by aspartate aminotransferase: BADO_0253; aspartate aminotransferase: BADO_0204.
- Pyruvate <=> L-Alanine. L-Alanine + 2-Oxoglutarate <=> Pyruvate + L-Glutamate (R00258, EC 2.6.1.2). Catalysed by alanine-synthesizing transaminase: BADO_0884, BADO_1013.
- Indoleglycerol phosphate <=> Indole. Indoleglycerol phosphate <=> Indole + D-Glyceraldehyde 3-phosphate (R02340, EC 4.2.1.20). Catalysed by tryptophan synthase alpha chain: BADO_0840; tryptophan synthase beta chain: BADO_0839.
- 5,10-Methylenetetrahydrofolate <=> 5-Methyltetrahydrofolate. 5-Methyltetrahydrofolate + NAD+ <=> 5,10-Methylenetetrahydrofolate + NADH + H+ (R07168, EC 1.5.1.54). Catalysed by methylenetetrahydrofolate reductase (NADH): BADO_0805.
- 2-Oxo-3-hydroxy-4-phosphobutanoate <=> O-Phospho-4-hydroxy-L-threonine. O-Phospho-4-hydroxy-L-threonine + 2-Oxoglutarate <=> 2-Oxo-3-hydroxy-4-phosphobutanoate + L-Glutamate (R05085, EC 2.6.1.52). Catalysed by phosphoserine aminotransferase: BADO_0389.
- Adenosine <=> Inosine. Adenosine + H2O <=> Inosine + Ammonia (R01560, EC 3.5.4.4). Catalysed by purine-nucleoside/S-methyl-5'-thioadenosine phosphorylase / adenosine deaminase: BADO_0276.
- Inosine <=> Hypoxanthine. Inosine + Orthophosphate <=> Hypoxanthine + alpha-D-Ribose 1-phosphate (R01863, EC 2.4.2.1). Catalysed by purine-nucleoside/S-methyl-5'-thioadenosine phosphorylase / adenosine deaminase: BADO_0276.
- Thiamin monophosphate <=> Thiamine. Thiamin monophosphate + H2O <=> Thiamine + Orthophosphate (R02135, EC 3.1.3.1). Catalysed by alkaline phosphatase: BADO_1460.
- Thiamine <=> Thiamin diphosphate. ATP + Thiamine <=> AMP + Thiamin diphosphate (R00619, EC 2.7.6.2). Catalysed by thiamine pyrophosphokinase: BADO_1129.
- L-Threonine <=> 2-Oxobutanoate. L-Threonine <=> 2-Oxobutanoate + Ammonia (R00996, EC 4.3.1.19). Catalysed by threonine dehydratase: BADO_1676.
- Ammonia <=> L-Glutamine. ATP + L-Glutamate + Ammonia <=> ADP + Orthophosphate + L-Glutamine (R00253, EC 6.3.1.2). Catalysed by glutamine synthetase: BADO_0999, BADO_1181.
- Very-long-chain acyl-CoA <=> Very-long-chain alpha-carboxyacyl-CoA. ATP + Very-long-chain acyl-CoA + HCO3- <=> ADP + Orthophosphate + Very-long-chain alpha-carboxyacyl-CoA (R13256, EC 6.4.1.-). Catalysed by acetyl-CoA/propionyl-CoA/long-chain acyl-CoA carboxylase, biotin carboxylase, biotin carboxyl carrier protein: BADO_0262.
- Chorismate <=> Anthranilate. Chorismate + Ammonia <=> Anthranilate + Pyruvate + H2O (R00985, EC 4.1.3.27). Catalysed by anthranilate synthase component I: BADO_0838.
- Chorismate <=> Anthranilate. Chorismate + L-Glutamine <=> Anthranilate + Pyruvate + L-Glutamate (R00986, EC 4.1.3.27). Catalysed by anthranilate synthase component I: BADO_0838.
- Anthranilate <=> N-(5-Phospho-D-ribosyl)anthranilate. N-(5-Phospho-D-ribosyl)anthranilate + Diphosphate <=> Anthranilate + 5-Phospho-alpha-D-ribose 1-diphosphate (R01073, EC 2.4.2.18). Catalysed by anthranilate phosphoribosyltransferase: BADO_1071.
- N-(5-Phospho-D-ribosyl)anthranilate <=> 1-(2-Carboxyphenylamino)-1-deoxy-D-ribulose 5-phosphate (R03509, EC 5.3.1.24). Catalysed by phosphoribosyl isomerase A: BADO_1182.
- Indoleglycerol phosphate <=> L-Tryptophan. L-Serine + Indoleglycerol phosphate <=> L-Tryptophan + D-Glyceraldehyde 3-phosphate + H2O (R02722, EC 4.2.1.20). Catalysed by tryptophan synthase alpha chain: BADO_0840; tryptophan synthase beta chain: BADO_0839.
- L-Aspartate <=> beta-Alanine. L-Aspartate <=> beta-Alanine + CO2 (R00489, EC 4.1.1.15). Catalysed by glutamate decarboxylase: BADO_1434.
- O-Phospho-L-homoserine <=> L-Threonine. O-Phospho-L-homoserine + H2O <=> L-Threonine + Orthophosphate (R01466, EC 4.2.3.1). Catalysed by threonine synthase: BADO_0951.
- L-Ribulose 5-phosphate <=> D-Xylulose 5-phosphate (R05850, EC 5.1.3.4). Catalysed by L-ribulose-5-phosphate 4-epimerase: BADO_1620.
- L-Serine <=> Pyruvate. L-Serine <=> Pyruvate + Ammonia (R00220, EC 4.3.1.17, 4.3.1.19). Catalysed by L-serine dehydratase: BADO_0694; threonine dehydratase: BADO_1676.
- L-Glutamate + L-Cysteine <=> gamma-L-Glutamyl-L-cysteine. ATP + L-Glutamate + L-Cysteine <=> ADP + Orthophosphate + gamma-L-Glutamyl-L-cysteine (R00894, EC 6.3.2.2). Catalysed by glutamate---cysteine ligase: BADO_1652.
- 1D-myo-Inositol 3-phosphate <=> myo-Inositol. 1D-myo-Inositol 3-phosphate + H2O <=> myo-Inositol + Orthophosphate (R01187, EC 3.1.3.25). Catalysed by myo-inositol-1(or 4)-monophosphatase: BADO_0561.
- Dihydrolipoylprotein <=> Lipoylprotein. Dihydrolipoylprotein + NAD+ <=> Lipoylprotein + NADH + H+ (R03815, EC 1.8.1.4). Catalysed by dihydrolipoyl dehydrogenase: BADO_1001.
- 1-Acyl-sn-glycerol 3-phosphate <=> Phosphatidate. Phosphatidate + CoA <=> 1-Acyl-sn-glycerol 3-phosphate + Acyl-CoA (R02241, EC 2.3.1.51). Catalysed by 1-acyl-sn-glycerol-3-phosphate acyltransferase: BADO_1067.
- (S)-1-Pyrroline-5-carboxylate <=> L-Proline. L-Proline + NAD+ <=> (S)-1-Pyrroline-5-carboxylate + NADH + H+ (R01248, EC 1.5.1.2). Catalysed by pyrroline-5-carboxylate reductase: BADO_0621.
- L-Glutamate <=> 4-Aminobutanoate. L-Glutamate <=> 4-Aminobutanoate + CO2 (R00261, EC 4.1.1.15). Catalysed by glutamate decarboxylase: BADO_1434.
- Phosphatidate <=> CDP-diacylglycerol. CTP + Phosphatidate <=> Diphosphate + CDP-diacylglycerol (R01799, EC 2.7.7.41). Catalysed by phosphatidate cytidylyltransferase: BADO_0834.
- L-Arogenate <=> L-Phenylalanine. L-Arogenate <=> L-Phenylalanine + H2O + CO2 (R00691, EC 4.2.1.51). Catalysed by chorismate mutase / prephenate dehydratase: BADO_1118.
- UDP-alpha-D-galactose <=> UDP-alpha-D-galactofuranose (R00505, EC 5.4.99.9). Catalysed by UDP-galactopyranose mutase: BADO_0167.
- Hexadecanoic acid <=> Palmitoyl-CoA. ATP + Hexadecanoic acid + CoA <=> AMP + Palmitoyl-CoA + Diphosphate (R01280, EC 6.2.1.3). Catalysed by long-chain-fatty-acid---CoA ligase: BADO_0770, BADO_0823, BADO_0828, BADO_1622.
- D-Ribose 5-phosphate <=> 5-Phospho-alpha-D-ribose 1-diphosphate. ATP + D-Ribose 5-phosphate <=> AMP + 5-Phospho-alpha-D-ribose 1-diphosphate (R01049, EC 2.7.6.1). Catalysed by ribose-phosphate pyrophosphokinase: BADO_0946, BADO_1534.
- D-Ribose 5-phosphate + D-Glyceraldehyde 3-phosphate + L-Glutamine <=> Pyridoxal phosphate. D-Ribose 5-phosphate + D-Glyceraldehyde 3-phosphate + L-Glutamine <=> Pyridoxal phosphate + L-Glutamate + 3 H2O + Orthophosphate (R10089, EC 4.3.3.6). Catalysed by pyridoxal 5'-phosphate synthase pdxS subunit: BADO_1624; pyridoxal 5'-phosphate synthase pdxT subunit: BADO_1625.
- 2-Oxoadipate <=> Glutaryl-CoA. 2-Oxoadipate + CoA + NAD+ <=> Glutaryl-CoA + CO2 + NADH + H+ (R01933, EC 1.2.1.-). Catalysed by dihydrolipoyl dehydrogenase: BADO_1001.
- Malonyl-[acyl-carrier protein] + Hexadecanoyl-[acp] <=> 3-Oxostearoyl-[acp]. Hexadecanoyl-[acp] + Malonyl-[acyl-carrier protein] <=> 3-Oxostearoyl-[acp] + Acyl-carrier protein + CO2 (R07762, EC 2.3.1.-). Catalysed by fatty acid synthase, bacteria type: BADO_0264.
- 3-Oxostearoyl-[acp] <=> (3R)-3-Hydroxyoctadecanoyl-[acyl-carrier protein]. 3-Oxostearoyl-[acp] + NADPH + H+ <=> (3R)-3-Hydroxyoctadecanoyl-[acyl-carrier protein] + NADP+ (R07763, EC 2.3.1.-). Catalysed by fatty acid synthase, bacteria type: BADO_0264.
- (3R)-3-Hydroxyoctadecanoyl-[acyl-carrier protein] <=> (2E)-Octadecenoyl-[acp]. (3R)-3-Hydroxyoctadecanoyl-[acyl-carrier protein] <=> (2E)-Octadecenoyl-[acp] + H2O (R07764, EC 2.3.1.-). Catalysed by fatty acid synthase, bacteria type: BADO_0264.
- (2E)-Octadecenoyl-[acp] <=> Octadecanoyl-[acyl-carrier protein]. (2E)-Octadecenoyl-[acp] + NADH + H+ <=> Octadecanoyl-[acyl-carrier protein] + NAD+ (R07765, EC 2.3.1.-). Catalysed by fatty acid synthase, bacteria type: BADO_0264.
- Octanoic acid <=> [Lipoyl-carrier protein E2]-N6-octanoyl-L-lysine. ATP + Octanoic acid + Lipoyl-carrier protein E2 <=> [Lipoyl-carrier protein E2]-N6-octanoyl-L-lysine + AMP + Diphosphate (R12429, EC 6.3.1.20). Catalysed by lipoate---protein ligase: BADO_1388.
- CoA <=> Acyl-carrier protein. CoA + Apo-[acyl-carrier protein] <=> Adenosine 3',5'-bisphosphate + Acyl-carrier protein (R01625, EC 2.7.8.7). Catalysed by holo-[acyl-carrier protein] synthase: BADO_0265.
- Hexadecanoyl-[acp] <=> Palmitoyl-CoA. Hexadecanoyl-[acp] + CoA <=> Palmitoyl-CoA + Acyl-carrier protein (R10700, EC 2.3.1.-). Catalysed by fatty acid synthase, bacteria type: BADO_0264.
- Propanoyl-CoA <=> Propanoyl phosphate. Propanoyl-CoA + Orthophosphate <=> Propanoyl phosphate + CoA (R00921, EC 2.3.1.8). Catalysed by phosphate acetyltransferase: BADO_0733.
- L-Glutamate <=> L-Glutamine. L-Glutamine + H2O <=> L-Glutamate + Ammonia (R00256, EC 6.3.5.5). Catalysed by carbamoyl-phosphate synthase large subunit: BADO_0549; carbamoyl-phosphate synthase small subunit: BADO_0548.
- L-Glutamate <=> D-Glutamate (R00260, EC 5.1.1.3). Catalysed by glutamate racemase: BADO_1320.
- 2-Oxoglutarate <=> L-Glutamate. 2 L-Glutamate + NADP+ <=> L-Glutamine + 2-Oxoglutarate + NADPH + H+ (R00114, EC 1.4.1.13). Catalysed by glutamate synthase (NADPH) large chain: BADO_0796; glutamate synthase (NADPH) small chain: BADO_0797.
- (4R)-4-Hydroxy-2-oxoglutarate <=> L-erythro-4-Hydroxyglutamate. L-erythro-4-Hydroxyglutamate + 2-Oxoglutarate <=> (4R)-4-Hydroxy-2-oxoglutarate + L-Glutamate (R05052, EC 2.6.1.1). Catalysed by aspartate aminotransferase: BADO_0253; aspartate aminotransferase: BADO_0204.
- Pyridoxine <=> Pyridoxine phosphate. ATP + Pyridoxine <=> ADP + Pyridoxine phosphate (R01909, EC 2.7.1.35). Catalysed by pyridoxine kinase: BADO_0610.
- Glycine <=> L-Threonine. L-Threonine <=> Glycine + Acetaldehyde (R00751, EC 4.1.2.48). Catalysed by threonine aldolase: BADO_0540.
- L-Aspartate <=> D-Aspartate (R00491, EC 5.1.1.13). Catalysed by aspartate racemase: BADO_1138.
- Pyruvate <=> Acetyl-CoA. Pyruvate + CoA + NAD+ <=> Acetyl-CoA + CO2 + NADH + H+ (R00209, EC 1.2.1.104). Catalysed by dihydrolipoyl dehydrogenase: BADO_1001.
- Pyruvate <=> Acetyl-CoA. Acetyl-CoA + Formate <=> CoA + Pyruvate (R00212, EC 2.3.1.54). Catalysed by formate C-acetyltransferase: BADO_1044.
- Pyruvate <=> (S)-Lactate. (S)-Lactate + NAD+ <=> Pyruvate + NADH + H+ (R00703, EC 1.1.1.27). Catalysed by L-lactate dehydrogenase: BADO_1167.
- Pyruvate <=> L-Cysteine. L-Cysteine + H2O <=> Hydrogen sulfide + Pyruvate + Ammonia (R00782, EC 4.4.1.13). Catalysed by cysteine-S-conjugate beta-lyase: BADO_0519; cysteine-S-conjugate beta-lyase: BADO_0679, BADO_1322.
- L-Cystine <=> Thiocysteine. L-Cystine + H2O <=> Pyruvate + Ammonia + Thiocysteine (R02408, EC 4.4.1.13). Catalysed by cysteine-S-conjugate beta-lyase: BADO_0519; cysteine-S-conjugate beta-lyase: BADO_0679, BADO_1322.
- L-Cysteate <=> 3-Sulfopyruvate. L-Cysteate + 2-Oxoglutarate <=> 3-Sulfopyruvate + L-Glutamate (R02433, EC 2.6.1.1). Catalysed by aspartate aminotransferase: BADO_0253; aspartate aminotransferase: BADO_0204.
- D-Alanine <=> D-Alanyl-D-alanine. ATP + 2 D-Alanine <=> ADP + Orthophosphate + D-Alanyl-D-alanine (R01150, EC 6.3.2.4). Catalysed by D-alanine-D-alanine ligase: BADO_0194.
- 3-Sulfinylpyruvate <=> 3-Sulfino-L-alanine. 3-Sulfino-L-alanine + 2-Oxoglutarate <=> 3-Sulfinylpyruvate + L-Glutamate (R02619, EC 2.6.1.1). Catalysed by aspartate aminotransferase: BADO_0253; aspartate aminotransferase: BADO_0204.
- 3-Sulfino-L-alanine <=> Hypotaurine. 3-Sulfino-L-alanine <=> Hypotaurine + CO2 (R02466, EC 4.1.1.15). Catalysed by glutamate decarboxylase: BADO_1434.
- Taurine <=> L-Cysteate. L-Cysteate <=> Taurine + CO2 (R01682, EC 4.1.1.15). Catalysed by glutamate decarboxylase: BADO_1434.
- Mercaptopyruvate <=> L-Cysteine. L-Cysteine + 2-Oxoglutarate <=> Mercaptopyruvate + Glutamate (R00896, EC 2.6.1.1). Catalysed by aspartate aminotransferase: BADO_0253; aspartate aminotransferase: BADO_0204.
- Phosphoenolpyruvate <=> Pyruvate. Nucleoside triphosphate + Pyruvate <=> NDP + Phosphoenolpyruvate (R02320, EC 2.7.1.40). Catalysed by pyruvate kinase: BADO_0722.
- 2-Oxoglutarate <=> Succinyl-CoA. 2-Oxoglutarate + CoA + NAD+ <=> Succinyl-CoA + CO2 + NADH + H+ (R08549, EC 1.2.1.105). Catalysed by dihydrolipoyl dehydrogenase: BADO_1001.
- Mandelonitrile <=> Prunasin. Prunasin + H2O <=> Mandelonitrile + D-Glucose (R02558, EC 3.2.1.21). Catalysed by beta-glucosidase: BADO_1340, BADO_1344, BADO_1705, BADO_1725; beta-glucosidase: BADO_0074, BADO_1720.
- Prunasin <=> Amygdalin. Prunasin + D-Glucose <=> Amygdalin + H2O (R02985, EC 3.2.1.21). Catalysed by beta-glucosidase: BADO_1340, BADO_1344, BADO_1705, BADO_1725; beta-glucosidase: BADO_0074, BADO_1720.
- Quercetin <=> Isoquercitrin. Isoquercitrin + H2O <=> Quercetin + beta-D-Glucose (R13065, EC 3.2.1.21). Catalysed by beta-glucosidase: BADO_1340, BADO_1344, BADO_1705, BADO_1725; beta-glucosidase: BADO_0074, BADO_1720.
- Itaconate <=> Itaconyl-CoA. ATP + Itaconate + CoA <=> ADP + Orthophosphate + Itaconyl-CoA (R02404, EC 6.2.1.5). Catalysed by succinyl-CoA synthetase alpha subunit: BADO_0858; succinyl-CoA synthetase beta subunit: BADO_0857.
- GTP <=> Guanosine 3'-diphosphate 5'-triphosphate. ATP + GTP <=> AMP + Guanosine 3'-diphosphate 5'-triphosphate (R00429, EC 2.7.6.5). Catalysed by GTP diphosphokinase / guanosine-3',5'-bis(diphosphate) 3'-diphosphatase: BADO_1054; GTP pyrophosphokinase: BADO_1084.
- Guanosine 3'-diphosphate 5'-triphosphate <=> Guanosine 3',5'-bis(diphosphate). Guanosine 3'-diphosphate 5'-triphosphate + H2O <=> Guanosine 3',5'-bis(diphosphate) + Orthophosphate (R03409, EC 3.6.1.11, 3.6.1.40). Catalysed by exopolyphosphatase / guanosine-5'-triphosphate,3'-diphosphate pyrophosphatase: BADO_0692, BADO_1663.
- Guanosine 3',5'-bis(diphosphate) <=> GDP. Guanosine 3',5'-bis(diphosphate) + H2O <=> GDP + Diphosphate (R00336, EC 3.1.7.2). Catalysed by GTP diphosphokinase / guanosine-3',5'-bis(diphosphate) 3'-diphosphatase: BADO_1054.
- GDP <=> GTP. GTP + Pyruvate <=> GDP + Phosphoenolpyruvate (R00430, EC 2.7.1.40). Catalysed by pyruvate kinase: BADO_0722.
- Guanine <=> GMP. GMP + Diphosphate <=> Guanine + 5-Phospho-alpha-D-ribose 1-diphosphate (R01229, EC 2.4.2.22, 2.4.2.8). Catalysed by hypoxanthine phosphoribosyltransferase: BADO_0413; xanthine phosphoribosyltransferase: BADO_0737.
- Xanthine <=> Xanthosine 5'-phosphate. Xanthosine 5'-phosphate + Diphosphate <=> Xanthine + 5-Phospho-alpha-D-ribose 1-diphosphate (R02142, EC 2.4.2.22, 2.4.2.8). Catalysed by hypoxanthine phosphoribosyltransferase: BADO_0413; xanthine phosphoribosyltransferase: BADO_0737.
- dGTP <=> dGMP. dGTP + H2O <=> dGMP + Diphosphate (R01855, EC 3.6.1.-). Catalysed by XTP/dITP diphosphohydrolase: BADO_0238.
- dGTP <=> Deoxyguanosine. dGTP + H2O <=> Deoxyguanosine + Triphosphate (R01856, EC 3.1.5.1). Catalysed by dGTPase: BADO_0509.
- GTP <=> dGTP. GTP + Formate <=> dGTP + CO2 + H2O (R11633, EC 1.1.98.6). Catalysed by ribonucleoside-triphosphate reductase (formate): BADO_1655.
- Dihydrofolate <=> Folate. Dihydrofolate + NAD+ <=> Folate + NADH + H+ (R02235, EC 1.5.1.3). Catalysed by dihydrofolate reductase: BADO_0395.
- Folate <=> Tetrahydrofolate. Tetrahydrofolate + 2 NAD+ <=> Folate + 2 NADH + 2 H+ (R00937, EC 1.5.1.3). Catalysed by dihydrofolate reductase: BADO_0395.
- Folinic acid <=> 5,10-Methenyltetrahydrofolate. ATP + Folinic acid + H+ <=> ADP + Orthophosphate + 5,10-Methenyltetrahydrofolate (R02301, EC 6.3.3.2). Catalysed by 5-formyltetrahydrofolate cyclo-ligase: BADO_0299.
- Tetrahydrofolate <=> 10-Formyltetrahydrofolate. L-Methionyl-tRNA + 10-Formyltetrahydrofolate <=> Tetrahydrofolate + N-Formylmethionyl-tRNA (R03940, EC 2.1.2.9). Catalysed by methionyl-tRNA formyltransferase: BADO_0557.
- Folate <=> Tetrahydrofolate. Tetrahydrofolate + 2 NADP+ <=> Folate + 2 NADPH + 2 H+ (R00940, EC 1.5.1.3). Catalysed by dihydrofolate reductase: BADO_0395.
- Dihydrofolate <=> Folate. Dihydrofolate + NADP+ <=> Folate + NADPH + H+ (R02236, EC 1.5.1.3). Catalysed by dihydrofolate reductase: BADO_0395.
- L-Methionine <=> Methanethiol. O-Acetyl-L-homoserine + Methanethiol <=> L-Methionine + Acetate (R00651, EC 2.5.1.49). Catalysed by O-acetylhomoserine (thiol)-lyase: BADO_0426, BADO_0611.
- Adenosine <=> Adenine. Adenosine + Orthophosphate <=> Adenine + alpha-D-Ribose 1-phosphate (R01561, EC 2.4.2.1). Catalysed by purine-nucleoside/S-methyl-5'-thioadenosine phosphorylase / adenosine deaminase: BADO_0276.
- AMP <=> Adenine. AMP + Diphosphate <=> Adenine + 5-Phospho-alpha-D-ribose 1-diphosphate (R00190, EC 2.4.2.7). Catalysed by adenine phosphoribosyltransferase: BADO_0856.
- dATP <=> dADP. dATP + Pyruvate <=> dADP + Phosphoenolpyruvate (R01138, EC 2.7.1.40). Catalysed by pyruvate kinase: BADO_0722.
- dADP <=> dAMP. ATP + dAMP <=> ADP + dADP (R01547, EC 2.7.4.3). Catalysed by adenylate kinase: BADO_0349.
- ATP <=> dATP. ATP + Formate <=> dATP + CO2 + H2O (R11634, EC 1.1.98.6). Catalysed by ribonucleoside-triphosphate reductase (formate): BADO_1655.
- 1-(5'-Phosphoribosyl)-5-amino-4-imidazolecarboxamide <=> 5-Amino-4-imidazolecarboxyamide. 1-(5'-Phosphoribosyl)-5-amino-4-imidazolecarboxamide + Diphosphate <=> 5-Amino-4-imidazolecarboxyamide + 5-Phospho-alpha-D-ribose 1-diphosphate (R04378, EC 2.4.2.7). Catalysed by adenine phosphoribosyltransferase: BADO_0856.
- IMP <=> Hypoxanthine. IMP + Diphosphate <=> Hypoxanthine + 5-Phospho-alpha-D-ribose 1-diphosphate (R01132, EC 2.4.2.8). Catalysed by hypoxanthine phosphoribosyltransferase: BADO_0413.
- Dimethylallyl diphosphate <=> tRNA containing 6-isopentenyladenosine. Dimethylallyl diphosphate + tRNA adenine <=> Diphosphate + tRNA containing 6-isopentenyladenosine (R01122, EC 2.5.1.75). Catalysed by tRNA dimethylallyltransferase: BADO_1082.
- 3-Methyl-2-oxobutanoic acid <=> L-Valine. L-Valine + Pyruvate <=> 3-Methyl-2-oxobutanoic acid + L-Alanine (R01215, EC 2.6.1.66). Catalysed by alanine-synthesizing transaminase: BADO_0884, BADO_1013.
- 2-Oxobutanoate <=> Propanoyl-CoA. 2-Oxobutanoate + CoA <=> Propanoyl-CoA + Formate (R06987, EC 2.3.1.54). Catalysed by formate C-acetyltransferase: BADO_1044.
- alpha-D-Glucose <=> D-Fructose (R00878, EC 5.3.1.5). Catalysed by xylose isomerase: BADO_0427.
- D-Fructose <=> D-Fructose 6-phosphate. ATP + D-Fructose <=> ADP + D-Fructose 6-phosphate (R00760, EC 2.7.1.4). Catalysed by fructokinase: BADO_1147.
- D-Fructose 1-phosphate <=> Glycerone phosphate. D-Fructose 1-phosphate <=> Glycerone phosphate + D-Glyceraldehyde (R02568, EC 4.1.2.13). Catalysed by fructose-bisphosphate aldolase, class II: BADO_0053.
- alpha-D-Glucose <=> beta-D-Glucose (R01602, EC 5.1.3.3). Catalysed by aldose 1-epimerase: BADO_1133.
- beta-D-Glucose <=> beta-D-Glucose 6-phosphate. Polyphosphate + beta-D-Glucose <=> Polyphosphate + beta-D-Glucose 6-phosphate (R02187, EC 2.7.1.63). Catalysed by polyphosphate glucokinase: BADO_1014.
- alpha-D-Glucose <=> Dextrin. Dextrin + H2O <=> D-Glucose + Dextrin (R01791, EC 3.2.1.10). Catalysed by oligo-1,6-glucosidase: BADO_1677.
- CTP <=> CMP. CTP + H2O <=> CMP + Diphosphate (R00515, EC 3.6.1.-). Catalysed by nucleoside triphosphate pyrophosphatase: BADO_1617.
- dCTP <=> dUTP. dCTP + H2O <=> dUTP + Ammonia (R02325, EC 3.5.4.13). Catalysed by dCTP deaminase: BADO_1686.
- dUDP <=> dUMP. ATP + dUMP <=> ADP + dUDP (R02098, EC 2.7.4.9). Catalysed by dTMP kinase: BADO_0170.
- dUTP <=> UTP. UTP + Formate <=> dUTP + CO2 + H2O (R11635, EC 1.1.98.6). Catalysed by ribonucleoside-triphosphate reductase (formate): BADO_1655.
- CTP <=> dCTP. CTP + Formate <=> dCTP + CO2 + H2O (R11636, EC 1.1.98.6). Catalysed by ribonucleoside-triphosphate reductase (formate): BADO_1655.
- L-Serine <=> Dehydroalanine. L-Serine <=> Dehydroalanine + H2O (R00590, EC 4.3.1.17). Catalysed by L-serine dehydratase: BADO_0694.
- L-Serine <=> L-Cysteine. L-Serine + Hydrogen sulfide <=> L-Cysteine + H2O (R00891, EC 4.2.1.22). Catalysed by cystathionine beta-synthase: BADO_0502.
- L-Serine <=> 5,10-Methylenetetrahydromethanopterin. L-Serine + 5,6,7,8-Tetrahydromethanopterin <=> 5,10-Methylenetetrahydromethanopterin + Glycine + H2O (R09099, EC 2.1.2.1). Catalysed by glycine hydroxymethyltransferase: BADO_0950.
- Chitobiose <=> N-Acetyl-D-glucosamine. Chitobiose + H2O <=> 2 N-Acetyl-D-glucosamine (R00022, EC 3.2.1.52). Catalysed by beta-N-acetylhexosaminidase: BADO_0684.
- Hydroxyproline <=> L-1-Pyrroline-3-hydroxy-5-carboxylate. Hydroxyproline + NAD+ <=> L-1-Pyrroline-3-hydroxy-5-carboxylate + NADH + H+ (R03291, EC 1.5.1.2). Catalysed by pyrroline-5-carboxylate reductase: BADO_0621.
- Hydroxyproline <=> L-1-Pyrroline-3-hydroxy-5-carboxylate. Hydroxyproline + NADP+ <=> L-1-Pyrroline-3-hydroxy-5-carboxylate + NADPH + H+ (R03293, EC 1.5.1.2). Catalysed by pyrroline-5-carboxylate reductase: BADO_0621.
- alpha-D-Ribose 1-phosphate <=> D-Ribose 5-phosphate (R01057, EC 5.4.2.2). Catalysed by phosphoglucomutase: BADO_0371.
- UMP <=> UTP. UTP + H2O <=> UMP + Diphosphate (R00662, EC 3.6.1.-). Catalysed by nucleoside triphosphate pyrophosphatase: BADO_1617.
- UMP <=> Uracil. UMP + Diphosphate <=> Uracil + 5-Phospho-alpha-D-ribose 1-diphosphate (R00966, EC 2.4.2.9). Catalysed by uracil phosphoribosyltransferase: BADO_0134.
- Thiamin diphosphate <=> Thiamin triphosphate. Thiamin diphosphate + ADP <=> Thiamin triphosphate + AMP (R11319, EC 2.7.4.3). Catalysed by adenylate kinase: BADO_0349.
- Inositol 1-phosphate <=> myo-Inositol. Inositol 1-phosphate + H2O <=> myo-Inositol + Orthophosphate (R01185, EC 3.1.3.25). Catalysed by myo-inositol-1(or 4)-monophosphatase: BADO_0561.
